Propanoate metabolism in Listeria monocytogenes serotype 1/2a str. 95-0093
Subsystem of 1196177.3 (emmamglass/PATHGENN), a genome-scale metabolic model of Listeria monocytogenes serotype 1/2a str. 95-0093. It holds 12 reactions and 26 genes.
The model file names no subsystems; reactions are grouped by the subsystem or pathway that their identifiers have in BiGG, VMH, KEGG or MetaCyc, so a group may be only a fragment of its pathway.
Gene identifiers with a prefix, such as lmn:LM5578_1241, appear to be sequence matches in KEGG and can belong to other species.

1. ATP:propanoate phosphotransferase (rxn28091_c), EC 2.7.2.1, 2.7.2.15
   ATP + Propionate ⇌ ADP + Propionyl phosphate  (cytosol)
   Genes: lmn:LM5578_1241 or achr:C2U31_11105 or lmn:LM5578_1727

2. PTAALT-RXN (rxn28107_c), EC 2.3.1.-, 2.3.1.222, 2.3.1.8
   Phosphate + Propionyl-CoA ⇌ CoA + Propionyl phosphate  (cytosol)
   Genes: lia:JL58_06030 or rtg:NCTC13098_06494 or lmo:lmo1160 or lmo:lmo2103

3. Propane-1,2-Diol Hydro-Lyase (rxn15325_c), EC 4.2.1.28
   (2S)-propane-1,2-diol → Propanal + H2O  (cytosol)
   Genes: lmo:lmo1154 or lmr:LMR479A_1176 or lmo:lmo1153 or cale:FDN13_09670

4. Propane-1,3-diol:NAD+ 1-oxidoreductase (rxn01710_c), EC 1.1.1.1, 1.1.1.202
   NADH + H+ + Propanal ⇌ Optal + NAD  (cytosol)
   Genes: yel:LC20_02023 or lmn:LM5578_1239 or lmn:LM5578_1244

5. ATP:propanoate adenyltransferase (rxn35418_c), EC 6.2.1.1, 6.2.1.17
   ATP + Propionate → Propionyladenylate + PPi  (cytosol)
   Genes: llm:llmg_0627 or lmn:LM5578_0140

6. Propionyladenylate:Coa Propionyltransferase (rxn35424_c), EC 6.2.1.1, 6.2.1.17
   CoA + Propionyladenylate ⇌ AMP + H+ + Propionyl-CoA  (cytosol)
   Genes: llm:llmg_0627 or lmn:LM5578_0140

7. 2-Oxobutanoate formate lyase (rxn35425_c), EC 2.3.1.-, 2.3.1.54
   CoA + 2-Oxobutyrate ⇌ Formate + Propionyl-CoA  (cytosol)
   Genes: lmo:lmo1406 or lmo:lmo1917

8. Lactoyl-Coa:Propanoate Coa-Transferase (rxn01056_c), EC 2.8.3.-, 2.8.3.1
   Lactoyl-CoA + Propionate ⇌ Propionyl-CoA + L-Lactate  (cytosol)
   Genes: lmn:LM5578_2375

9. 2-Hydroxybutyrate:NAD+ oxidoreductase (rxn00741_c), EC 1.1.1.27
   2-Hydroxybutyrate + NAD ⇌ NADH + H+ + 2-Oxobutyrate  (cytosol)
   Genes: lmo:lmo0210 or lmn:LM5578_1814 or tvu:AB849_006125 or lmo:lmo1534

10. (2S,3R)-3-Hydroxybutane-1,2,3-tricarboxylate pyruvate-lyase (rxn31866_c), EC 4.1.3.30
   Methylisocitrate ⇌ Pyruvate + Succinate  (cytosol)
   Genes: cio:CEQ15_06845

11. Glycerone-Phosphate Phosphate-Lyase (Methylglyoxal-Forming) (rxn00748_c), EC 4.2.3.3
   Glycerone-phosphate → Phosphate + 2-Oxopropanal  (cytosol)
   Genes: lmo:lmo1906

12. R02528 (rxn26078_c), EC 1.1.1.-
   NADPH + H+ + 2-Oxopropanal ⇌ Acetol + NADP  (cytosol)
   Genes: lmo:lmo0554